Lysine metabolism in Bacillus thuringiensis serovar kurstaki str HD73
Subsystem of AGORA2 Bacillus thuringiensis serovar kurstaki str HD73, a genome-scale metabolic model of Bacillus thuringiensis serovar kurstaki str HD73, version 2.01. It holds 9 reactions and 10 genes.

reaction | equation | compartment | EC | gene rule | PMID
4HTHDS: 4-hydroxy-tetrahydrodipicolinate synthase | L-Aspartate 4-semialdehyde + Pyruvate ⇌ 4-hydroxy-tetrahydrodipicolinate + H2O + H+ | cytosol | - | 1279365.3.4084.peg | -
4HTHDR: 4-hydroxy-tetrahydrodipicolinate reductase | 4-hydroxy-tetrahydrodipicolinate + H+ + NADH ⇌ H2O + NAD+ + 2,3,4,5-Tetrahydrodipicolinate | cytosol | - | 1279365.3.1761.peg | -
26DAPLLATi: L,L-diaminopimelate aminotransferase (irreversible) | L-glutamate + H2O + H+ + 2,3,4,5-Tetrahydrodipicolinate → LL-2,6-Diaminoheptanedioate + 2-Oxoglutarate | cytosol | - | 1279365.3.4267.peg | -
DAPE: diaminopimelate epimerase | LL-2,6-Diaminoheptanedioate ⇌ meso-2,6-Diaminoheptanedioate | cytosol | 5.1.1.7 | HD73_RS26470 | -
DAPDC: diaminopimelate decarboxylase | meso-2,6-Diaminoheptanedioate + H+ → CO2 + L-lysine | cytosol | 4.1.1.20 | 1279365.3.2902_21.peg or 1279365.3.3342_21.peg | -
LYSAM: Lysine 2,3-aminomutase (EC 5.4.3.2) | L-lysine ⇌ (3S)-3,6-Diaminohexanoate | cytosol | 5.4.3.2 | HD73_RS12905 | -
LYSDC: lysine decarboxylase | H+ + L-lysine → 1,5-Diaminopentane + CO2 | cytosol | 4.1.1.18 | HD73_RS21125 | -
ACEDIPIT: Acetyl-L,L-diaminopimelate aminotransferase | 2-Oxoglutarate + N6-Acetyl-LL-2,6-diaminoheptanedioate ⇌ N Acetyl L 2 amino 6 oxopimelate + L-glutamate | cytosol | 2.6.1.- | 1279365.3.4266.peg | -
DAPDAi: N-acetyl-L,L-diaminopimelate deacetylase irreversible | H2O + N6-Acetyl-LL-2,6-diaminoheptanedioate → LL-2,6-Diaminoheptanedioate + Acetate | cytosol | - | 1279365.3.5304_17.peg | -

Genes: 1279365.3.4267.peg, 1279365.3.1761.peg, 1279365.3.4084.peg, 1279365.3.4266.peg, 1279365.3.5304_17.peg, 1279365.3.2902_21.peg, 1279365.3.3342_21.peg, HD73_RS26470, HD73_RS12905, HD73_RS21125